# Nucleotide metabolism - Thermococcus kodakarensis
KEGG pathway tko01232
Organism: Thermococcus kodakarensis (Prokaryotes > Archaea > Methanobacteriota > Thermococcus)
Projected from a reference pathway through KEGG orthologs, so not all of it need apply to this organism.
Class: Pathway map

[Pyrimidine ribonucleotide biosynthesis, UMP => UDP/UTP,CDP/CTP (module M00052, complete in this genome)]
1. UMP <=> UDP. ATP + UMP <=> ADP + UDP (R00158, EC 2.7.4.22). Catalysed by uridylate kinase: TK0305.
2. UDP <=> UTP. ATP + UDP <=> ADP + UTP (R00156, EC 2.7.4.6). Catalysed by nucleoside-diphosphate kinase: TK1307.
3. UTP => CTP. ATP + UTP + Ammonia <=> ADP + Orthophosphate + CTP (R00571, EC 6.3.4.2). Catalysed by CTP synthase: TK1193. Alternatively: ATP + UTP + L-Glutamine + H2O <=> ADP + Orthophosphate + CTP + L-Glutamate (R00573, EC 6.3.4.2). Catalysed by CTP synthase: TK1193.
4. CTP <=> CDP. ATP + CDP <=> ADP + CTP (R00570, EC 2.7.4.6). Catalysed by nucleoside-diphosphate kinase: TK1307.

[Adenine ribonucleotide biosynthesis, IMP => ADP,ATP (module M00049, complete in this genome)]
1. IMP => N6-(1,2-Dicarboxyethyl)-AMP. GTP + IMP + L-Aspartate <=> GDP + Orthophosphate + N6-(1,2-Dicarboxyethyl)-AMP (R01135, EC 6.3.4.4). Catalysed by adenylosuccinate synthase: TK1002.
2. N6-(1,2-Dicarboxyethyl)-AMP => AMP. N6-(1,2-Dicarboxyethyl)-AMP <=> Fumarate + AMP (R01083, EC 4.3.2.2). Catalysed by adenylosuccinate lyase: TK0561.
3. AMP <=> ADP. ATP + AMP <=> 2 ADP (R00127, EC 2.7.4.3). Catalysed by adenylate kinase: TK0812, TK1430, TK1517; adenylate kinase: TK0338.
4. ADP <=> ATP. ATP + NDP <=> ADP + Nucleoside triphosphate (R00331, EC 2.7.4.6). Catalysed by nucleoside-diphosphate kinase: TK1307.

[Deoxyribonucleotide biosynthesis, ADP/GDP/CDP/UDP => dATP/dGTP/dCTP/dUTP (module M00053, partly present)]
1. ADP => dADP. dADP + Thioredoxin disulfide + H2O <=> Thioredoxin + ADP (R02017, EC 1.17.4.1). Catalysed by ribonucleoside-diphosphate reductase alpha chain: TK1736.
2. dADP <=> dATP. ATP + dADP <=> ADP + dATP (R01137, EC 2.7.4.6). Catalysed by nucleoside-diphosphate kinase: TK1307.
3. New starting compound: GDP => dGDP. dGDP + Thioredoxin disulfide + H2O <=> GDP + Thioredoxin (R02019, EC 1.17.4.1). Catalysed by ribonucleoside-diphosphate reductase alpha chain: TK1736.
4. dGDP <=> dGTP. ATP + dGDP <=> ADP + dGTP (R01857, EC 2.7.4.6). Catalysed by nucleoside-diphosphate kinase: TK1307.
5. New starting compound: CDP => dCDP. dCDP + Thioredoxin disulfide + H2O <=> Thioredoxin + CDP (R02024, EC 1.17.4.1). Catalysed by ribonucleoside-diphosphate reductase alpha chain: TK1736.
6. dCDP <=> dCTP. ATP + dCDP <=> ADP + dCTP (R02326, EC 2.7.4.6). Catalysed by nucleoside-diphosphate kinase: TK1307.
7. New starting compound: UDP <=> dUDP. dUDP + Thioredoxin disulfide + H2O <=> Thioredoxin + UDP (R02018, EC 1.17.4.1). Catalysed by ribonucleoside-diphosphate reductase alpha chain: TK1736.
8. dUDP <=> dUTP. ATP + dUDP <=> ADP + dUTP (R02331, EC 2.7.4.6). Catalysed by nucleoside-diphosphate kinase: TK1307.

[Pyrimidine deoxyribonucleotide biosynthesis, UDP => dTTP (module M00938, partly present)]
1. UDP <=> dUDP. Reaction R02018 (TK1736), as in step 7 of module M00053.
2. dUDP <=> dUTP. Reaction R02331 (TK1307), as in step 8 of module M00053.
3. dUTP => dUMP. Reaction R02100. No gene is listed for this step.
4. dUMP => dTMP. 5,10-Methylenetetrahydrofolate + dUMP + NADPH + H+ <=> Tetrahydrofolate + dTMP + NADP+ (R06613, EC 2.1.1.148). Catalysed by thymidylate synthase (FAD): TK0870.
5. dTMP => dTDP. ATP + dTMP <=> ADP + dTDP (R02094, EC 2.7.4.9). Catalysed by dTMP kinase: TK1403.
6. dTDP <=> dTTP. ATP + dTDP <=> ADP + dTTP (R02093, EC 2.7.4.6). Catalysed by nucleoside-diphosphate kinase: TK1307.

[Guanine ribonucleotide biosynthesis, IMP => GDP,GTP (module M00050, partly present)]
1. IMP => Xanthosine 5'-phosphate. IMP + NAD+ + H2O <=> Xanthosine 5'-phosphate + NADH + H+ (R01130, EC 1.1.1.205). Catalysed by IMP dehydrogenase: TK0194.
2. Xanthosine 5'-phosphate => GMP. ATP + Xanthosine 5'-phosphate + Ammonia <=> AMP + Diphosphate + GMP (R01230, EC 6.3.5.2). Catalysed by GMP synthase (glutamine-hydrolysing): TK0190, TK0193. Alternatively: ATP + Xanthosine 5'-phosphate + L-Glutamine + H2O <=> AMP + Diphosphate + GMP + L-Glutamate (R01231, EC 6.3.5.2). Catalysed by GMP synthase (glutamine-hydrolysing): TK0190, TK0193.
3. GMP <=> GDP. Reaction R00332. No gene is listed for this step.
4. GDP <=> GTP. ATP + GDP <=> ADP + GTP (R00330, EC 2.7.4.6). Catalysed by nucleoside-diphosphate kinase: TK1307.

[Further reactions]
IMP => Inosine. IMP + H2O <=> Inosine + Orthophosphate (R01126, EC 3.1.3.5). Catalysed by 5'/3'-nucleotidase: TK1137.
AMP => Adenosine. AMP + H2O <=> Adenosine + Orthophosphate (R00183, EC 3.1.3.5). Catalysed by 5'/3'-nucleotidase: TK1137.
GMP => Guanosine. GMP + H2O <=> Guanosine + Orthophosphate (R01227, EC 3.1.3.5). Catalysed by 5'/3'-nucleotidase: TK1137.
Guanosine <=> Guanine. Guanosine + Orthophosphate <=> Guanine + alpha-D-Ribose 1-phosphate (R02147, EC 2.4.2.15). Catalysed by guanosine phosphorylase: TK1482.
Adenine <=> AMP. AMP + Diphosphate <=> Adenine + 5-Phospho-alpha-D-ribose 1-diphosphate (R00190, EC 2.4.2.7). Catalysed by adenine phosphoribosyltransferase: TK1489.
AMP => Adenine. AMP + Orthophosphate <=> Adenine + D-Ribose 1,5-bisphosphate (R10836, EC 2.4.2.57). Catalysed by AMP phosphorylase: TK0352.
dGMP => Deoxyguanosine. dGMP + H2O <=> Deoxyguanosine + Orthophosphate (R01968, EC 3.1.3.5). Catalysed by 5'/3'-nucleotidase: TK1137.
Uracil => UMP. UMP + Diphosphate <=> Uracil + 5-Phospho-alpha-D-ribose 1-diphosphate (R00966, EC 2.4.2.9). Catalysed by uracil phosphoribosyltransferase: TK1287.
UMP => Uridine. UMP + H2O <=> Uridine + Orthophosphate (R00963, EC 3.1.3.5). Catalysed by 5'/3'-nucleotidase: TK1137.
UMP => Uracil. UMP + Orthophosphate <=> Uracil + D-Ribose 1,5-bisphosphate (R10838, EC 2.4.2.57). Catalysed by AMP phosphorylase: TK0352.
Uridine <=> Uracil. Uridine + Orthophosphate <=> Uracil + alpha-D-Ribose 1-phosphate (R01876, EC 2.4.2.3). Catalysed by uridine phosphorylase: TK1479.
CMP => Cytidine. CMP + H2O <=> Cytidine + Orthophosphate (R00511, EC 3.1.3.5). Catalysed by 5'/3'-nucleotidase: TK1137.
Cytidine => CMP. ATP + Cytidine <=> ADP + CMP (R00513, EC 2.7.1.213). Catalysed by cytidine kinase: TK1843.
CMP <=> CDP. ATP + CMP <=> ADP + CDP (R00512, EC 2.7.4.25). Catalysed by CMP/dCMP kinase: TK1514.
CMP => Cytosine. CMP + Orthophosphate <=> Cytosine + D-Ribose 1,5-bisphosphate (R10837, EC 2.4.2.57). Catalysed by AMP phosphorylase: TK0352.
dCMP => dUMP. dCMP + H2O <=> dUMP + Ammonia (R01663, EC 3.5.4.12). Catalysed by dCMP deaminase: TK2257.
dUMP => dUDP. ATP + dUMP <=> ADP + dUDP (R02098, EC 2.7.4.9). Catalysed by dTMP kinase: TK1403.
dUMP => Deoxyuridine. dUMP + H2O <=> Deoxyuridine + Orthophosphate (R02102, EC 3.1.3.5). Catalysed by 5'/3'-nucleotidase: TK1137.
Deoxyuridine => dUMP. ATP + Deoxyuridine <=> ADP + dUMP (R02099, EC 2.7.1.21). Catalysed by thymidine kinase: TK1318.
dCMP => Deoxycytidine. dCMP + H2O <=> Deoxycytidine + Orthophosphate (R01664, EC 3.1.3.5). Catalysed by 5'/3'-nucleotidase: TK1137.
dCMP <=> dCDP. ATP + dCMP <=> ADP + dCDP (R01665, EC 2.7.4.25). Catalysed by CMP/dCMP kinase: TK1514.
dCTP => dUTP. dCTP + H2O <=> dUTP + Ammonia (R02325, EC 3.5.4.13). Catalysed by dCTP deaminase: TK1414.
dTMP => Thymidine. dTMP + H2O <=> Thymidine + Orthophosphate (R01569, EC 3.1.3.5). Catalysed by 5'/3'-nucleotidase: TK1137.
Thymidine => dTMP. ATP + Thymidine <=> ADP + dTMP (R01567, EC 2.7.1.21). Catalysed by thymidine kinase: TK1318.
dTTP => dTMP. dTTP + H2O <=> dTMP + Diphosphate (R11323, EC 3.6.1.-). Catalysed by nucleoside triphosphate pyrophosphatase: TK0954.
Xanthosine 5'-phosphate => Xanthosine. Xanthosine 5'-phosphate + H2O <=> Xanthosine + Orthophosphate (R02719, EC 3.1.3.5). Catalysed by 5'/3'-nucleotidase: TK1137.
ATP => ADP. ATP + H2O <=> ADP + Orthophosphate (R00086, EC 3.6.1.15). Catalysed by nucleoside-triphosphatase: TK0557.
ATP => dATP. ATP + Formate <=> dATP + CO2 + H2O (R11634, EC 1.1.98.6). Catalysed by ribonucleoside-triphosphate reductase (formate): TK2298.
GTP => dGTP. GTP + Formate <=> dGTP + CO2 + H2O (R11633, EC 1.1.98.6). Catalysed by ribonucleoside-triphosphate reductase (formate): TK2298.
UTP => UMP. UTP + H2O <=> UMP + Diphosphate (R00662, EC 3.6.1.-). Catalysed by nucleoside triphosphate pyrophosphatase: TK0954.
UTP => dUTP. UTP + Formate <=> dUTP + CO2 + H2O (R11635, EC 1.1.98.6). Catalysed by ribonucleoside-triphosphate reductase (formate): TK2298.
CTP => CMP. CTP + H2O <=> CMP + Diphosphate (R00515, EC 3.6.1.-). Catalysed by nucleoside triphosphate pyrophosphatase: TK0954.
CTP => dCTP. CTP + Formate <=> dCTP + CO2 + H2O (R11636, EC 1.1.98.6). Catalysed by ribonucleoside-triphosphate reductase (formate): TK2298.
XTP => Xanthosine 5'-phosphate. XTP + H2O <=> Xanthosine 5'-phosphate + Diphosphate (R02720, EC 3.6.1.66). Catalysed by XTP/dITP diphosphohydrolase: TK2111.
dIDP <=> dITP. ATP + dIDP <=> ADP + dITP (R03530, EC 2.7.4.6). Catalysed by nucleoside-diphosphate kinase: TK1307.
dITP => 2'-Deoxyinosine 5'-phosphate. dITP + H2O <=> 2'-Deoxyinosine 5'-phosphate + Diphosphate (R03531, EC 3.6.1.66). Catalysed by XTP/dITP diphosphohydrolase: TK2111.
2'-Deoxyinosine 5'-phosphate => Deoxyinosine. 2'-Deoxyinosine 5'-phosphate + H2O <=> Deoxyinosine + Orthophosphate (R12958, EC 3.1.3.5). Catalysed by 5'/3'-nucleotidase: TK1137.
XTP => XDP. XTP + H2O <=> XDP + Orthophosphate (R12589, EC 3.6.1.73). Catalysed by inosine/xanthosine triphosphatase: TK1747.
ITP => IDP. ITP + H2O <=> IDP + Orthophosphate (R00719, EC 3.6.1.73). Catalysed by inosine/xanthosine triphosphatase: TK1747.
IDP <=> ITP. ATP + IDP <=> ADP + ITP (R00722, EC 2.7.4.6). Catalysed by nucleoside-diphosphate kinase: TK1307.
dAMP <=> dADP. ATP + dAMP <=> ADP + dADP (R01547, EC 2.7.4.3). Catalysed by adenylate kinase: TK0812, TK1430, TK1517; adenylate kinase: TK0338.
dAMP => Deoxyadenosine. dAMP + H2O <=> Deoxyadenosine + Orthophosphate (R02088, EC 3.1.3.5). Catalysed by 5'/3'-nucleotidase: TK1137.

[Modules complete in this genome]
Adenine ribonucleotide biosynthesis, IMP => ADP,ATP (M00049)
Pyrimidine ribonucleotide biosynthesis, UMP => UDP/UTP,CDP/CTP (M00052)
